Path2Models BMID000000141218: Streptomycin biosynthesis
Organism: Burkholderia cenocepacia (strain AU 1054)
9 reactions and 21 genes.
The model assigns no subsystems; reactions are grouped by the KEGG pathway of their KEGG reaction, so a group may be only a fragment of its pathway. Arrows are two-way because the pipeline did not curate directions.

reaction | equation | compartment | EC | gene rule | PMID
MNXR2720_i: ATP:D-glucose 6-phosphotransferase | H(+) + beta-D-glucose 6-phosphate(2-) + ADP <=> ATP + D-glucopyranose | intracellular | 2.7.1.1, 2.7.1.2 | Bcen_0486 | -
MNXR19172_i: dTDP-6-deoxy-L-talose:NADP+ 4-oxidoreductase | H(+) + dTDP-4-dehydro-6-deoxy-L-mannose(2-) + NADPH <=> NADP(+) + dTDP-6-deoxy-beta-L-mannose | intracellular | 1.1.1.133, 1.1.1.134 | Bcen_0392 or Bcen_5752 or Bcen_6416 or MetaCyc_GHKX_6514_MONOMER or MetaCyc_GHKX_399_MONOMER | -
MNXR20325_i: dTDP-4-dehydro-6-deoxy-D-glucose 3,5-epimerase | dTDP-4-dehydro-6-deoxy-L-mannose(2-) <=> dTDP-4-dehydro-6-deoxy-alpha-D-glucose | intracellular | 5.1.3.13 | Bcen_0391 or MetaCyc_GHKX_398_MONOMER | -
MNXR5009_i: dTDPglucose 4,6-hydro-lyase | H2O + dTDP-4-dehydro-6-deoxy-alpha-D-glucose <=> dTDP-alpha-D-glucose | intracellular | 4.2.1.46 | Bcen_0389 or Bcen_1374 or Bcen_6417 or MetaCyc_GHKX_6515_MONOMER or MetaCyc_GHKX_396_MONOMER | -
MNXR31449_i: dTTP:alpha-D-glucose-1-phosphate thymidylyltransferase | H(+) + diphosphate(3-) + dTDP-alpha-D-glucose <=> H(+) + dTTP(3-) + alpha-D-glucose 1-phosphate(2-) | intracellular | 2.7.7.24, 2.7.7.33 | Bcen_0390 or MetaCyc_GHKX_397_MONOMER | -
MNXR53829_i: alpha-D-Glucose 1-phosphate 1,6-phosphomutase | beta-D-glucose 6-phosphate(2-) <=> alpha-D-glucose 1-phosphate(2-) | intracellular | 5.4.2.2, 5.4.2.5 | Bcen_0414 | -
MNXR3109_i: myo-Inositol:NAD+ 2-oxidoreductase | H(+) + NADH(2-) + 2,4,6/3,5-pentahydroxycyclohexanone <=> myo-inositol + NAD(+) | intracellular | 1.1.1.18 | Bcen_0946 or Bcen_2075 | -
MNXR3546_i: 1D-myo-Inositol 3-phosphate phosphohydrolase | H2O + 1D-myo-inositol 3-phosphate(2-) <=> myo-inositol + phosphate | intracellular | 3.1.3.25 | Bcen_5992 or MetaCyc_GHKX_6078_MONOMER or MetaCyc_GHKX_1557_MONOMER | -
MNXR60386_i: 1D-myo-inositol-3-phosphate lyase (isomerizing) | beta-D-glucose 6-phosphate(2-) <=> 1D-myo-inositol 3-phosphate(2-) | intracellular | 5.5.1.4 | - | -